AGORA2 Enterobacter cloacae subsp cloacae ATCC 13047: Transport, periplasmatic (part 1 of 2)
Organism: Enterobacter cloacae subsp cloacae ATCC 13047
456 reactions.

- (S)-propane-1,2-diol [extracellular space] <-> (S)-propane-1,2-diol [periplasm]. (S)-propane-1,2-diol diffusion extracellular to periplasm, no gene assigned.
- (S)-propane-1,2-diol [periplasm] <-> (S)-propane-1,2-diol [cytosol]. S-Propane-1,2-diol facilitated transport, periplasmatic, no gene assigned.
- 1,5-Diaminopentane [extracellular space] <-> 1,5-Diaminopentane [periplasm]. 1,5-Diaminopentane diffusion extracellular to periplasm, no gene assigned.
- 1,5-Diaminopentane [cytosol] -> 1,5-Diaminopentane [periplasm]. 1,5-Diaminopentane (cadaverine) export, periplasmatic, no gene assigned.
- 2-Dehydro-3-deoxy-D-gluconate [extracellular space] <-> 2-Dehydro-3-deoxy-D-gluconate [periplasm]. 2-Dehydro-3-deoxy-D-gluconate diffusion extracellular to periplasm, no gene assigned.
- 2-Dehydro-3-deoxy-D-gluconate [periplasm] + H+ [periplasm] <-> 2-Dehydro-3-deoxy-D-gluconate [cytosol] + H+ [cytosol]. 2-dehydro-3-deoxy-D-gluconate transport via proton symport, reversible, periplasmatic, no gene assigned.
- 2-Demethylmenaquinone 8 [extracellular space] <-> 2-Demethylmenaquinone 8 [periplasm]. 2-Demethylmenaquinone 8 diffusion extracellular to periplasm, no gene assigned.
- 2-Demethylmenaquinone 8 [periplasm] + ATP [cytosol] + H2O [cytosol] -> 2-Demethylmenaquinone 8 [cytosol] + ADP [cytosol] + H+ [cytosol] + phosphate [cytosol]. 2-Demethylmenaquinone 8 uptake via ABC transporter, periplasmatic, no gene assigned.
- (3,4-dihydroxyphenyl)acetate [extracellular space] <-> (3,4-dihydroxyphenyl)acetate [periplasm]. (3,4-dihydroxyphenyl)acetate diffusion extracellular to periplasm, no gene assigned.
- (3,4-dihydroxyphenyl)acetate [periplasm] + H+ [periplasm] <-> (3,4-dihydroxyphenyl)acetate [cytosol] + H+ [cytosol]. (3,4-dihydroxyphenyl)acetate transport in via proton symport reversible, periplasmatic, no gene assigned.
- L-dopa [extracellular space] <-> L-dopa [periplasm]. L-dopa diffusion extracellular to periplasm, no gene assigned.
- L-dopa [periplasm] + Dopamine [cytosol] <-> L-dopa [cytosol] + Dopamine [periplasm]. L-Dopa/Dopamine antiport, periplasmatic, no gene assigned.
- Dopamine [extracellular space] <-> Dopamine [periplasm]. Dopamine diffusion extracellular to periplasm, no gene assigned.
- 3-Hydroxyphenylacetate [extracellular space] <-> 3-Hydroxyphenylacetate [periplasm]. 3-Hydroxyphenylacetate diffusion extracellular to periplasm, no gene assigned.
- 3-Hydroxyphenylacetate [periplasm] + H+ [periplasm] <-> 3-Hydroxyphenylacetate [cytosol] + H+ [cytosol]. 3-Hydroxyphenylacetate transport in via proton symport reversible, periplasmatic, no gene assigned.
- (4-hydroxyphenyl)acetaldehyde [extracellular space] <-> (4-hydroxyphenyl)acetaldehyde [periplasm]. (4-hydroxyphenyl)acetaldehyde diffusion extracellular to periplasm, no gene assigned.
- (4-hydroxyphenyl)acetaldehyde [periplasm] + H+ [periplasm] <-> (4-hydroxyphenyl)acetaldehyde [cytosol] + H+ [cytosol]. (4-hydroxyphenyl)acetaldehyde transport in via proton symport reversible, periplasmatic, no gene assigned.
- 5-Aminosalicylic Acid (Mesalamine) [extracellular space] <-> 5-Aminosalicylic Acid (Mesalamine) [periplasm]. 5-aminosalicylic acid (Mesalamine) diffusion extracellular to periplasm, no gene assigned.
- 5-Aminosalicylic Acid (Mesalamine) [periplasm] <-> 5-Aminosalicylic Acid (Mesalamine) [cytosol]. 5-aminosalicylic acid permease, periplasmatic, no gene assigned.
- 5-Fluorouracil [extracellular space] <-> 5-Fluorouracil [periplasm]. 5-Fluorouracil diffusion extracellular to periplasm, no gene assigned.
- 5-Fluorouracil [periplasm] <-> 5-Fluorouracil [cytosol]. 5-Fluorouracil transport via Faciliated Diffusion, periplasmatic, no gene assigned.
- 5-Methylthioadenosine [extracellular space] <-> 5-Methylthioadenosine [periplasm]. 5-Methylthioadenosine diffusion extracellular to periplasm, no gene assigned.
- 5-Methylthioadenosine [periplasm] <-> 5-Methylthioadenosine [cytosol]. Transport of 5-S-Methyl-5-Thioadenosine, periplasmatic, no gene assigned.
- 7-Aminoclonazepam [extracellular space] <-> 7-Aminoclonazepam [periplasm]. 7-Aminoclonazepam diffusion extracellular to periplasm, no gene assigned.
- N-Acetyl-5-Aminosalicylic Acid [cytosol] <-> N-Acetyl-5-Aminosalicylic Acid [periplasm]. N-Acetyl-5-Aminosalicylic Acid permease, periplasmatic, no gene assigned.
- N-Acetyl-5-Aminosalicylic Acid [extracellular space] <-> N-Acetyl-5-Aminosalicylic Acid [periplasm]. N-Acetyl-5-Aminosalicylic Acid diffusion extracellular to periplasm, no gene assigned.
- Acetaldehyde [extracellular space] <-> Acetaldehyde [periplasm]. acetaldehyde diffusion extracellular to periplasm, no gene assigned.
- Acetaldehyde [periplasm] <-> Acetaldehyde [cytosol]. Acetaldehyde Reversible Transport, periplasmatic, no gene assigned.
- N-acetyl-D-glucosamine [extracellular space] <-> N-acetyl-D-glucosamine [periplasm]. N-acetyl-D-glucosamine diffusion extracellular to periplasm, no gene assigned.
- N-acetyl-D-glucosamine [periplasm] + H+ [periplasm] -> N-acetyl-D-glucosamine [cytosol] + H+ [cytosol]. N-acetylglucosamine transport via proton symport irreversible, periplasmatic, no gene assigned.
- N-acetyl-D-glucosamine [periplasm] + Phosphoenolpyruvate [cytosol] -> N-acetyl-D-glucosamine 6-phosphate(2-) [cytosol] + Pyruvate [cytosol]. N-Acetyl-D-glucosamine transport via PEP:Pyr PTS, periplasmatic, no gene assigned.
- N-Acetylisoniazid [cytosol] <-> N-Acetylisoniazid [periplasm]. N-Acetylisoniazid permease, periplasmatic, no gene assigned.
- N-Acetylisoniazid [extracellular space] <-> N-Acetylisoniazid [periplasm]. N-Acetylisoniazid diffusion extracellular to periplasm, no gene assigned.
- (R)-Acetoin [extracellular space] <-> (R)-Acetoin [periplasm]. (R)-Acetoin diffusion extracellular to periplasm, no gene assigned.
- (R)-Acetoin [periplasm] <-> (R)-Acetoin [cytosol]. R acetoin diffusion, periplasmatic, no gene assigned.
- Acetate [extracellular space] <-> Acetate [periplasm]. acetate diffusion extracellular to periplasm, no gene assigned.
- Acetate [periplasm] <-> Acetate [cytosol]. acetate transporter, periplasmatic, no gene assigned.
- Adenosine [extracellular space] <-> Adenosine [periplasm]. Adenosine diffusion extracellular to periplasm, no gene assigned.
- Adenosine [periplasm] + H+ [periplasm] <-> Adenosine [cytosol] + H+ [cytosol]. Adenosine Transport Cnt3, periplasmatic, no gene assigned.
- Adenosylcobalamin [extracellular space] <-> Adenosylcobalamin [periplasm]. Adenosylcobalamin diffusion extracellular to periplasm, no gene assigned.
- Adenosylcobalamin [periplasm] + ATP [cytosol] + H2O [cytosol] -> Adenosylcobalamin [cytosol] + ADP [cytosol] + H+ [cytosol] + phosphate [cytosol]. Adenosylcobalamin transport via ABC system, periplasmatic, no gene assigned.
- 2-Oxoglutarate [extracellular space] <-> 2-Oxoglutarate [periplasm]. 2-Oxoglutarate diffusion extracellular to periplasm, no gene assigned.
- 2-Oxoglutarate [periplasm] + H+ [periplasm] <-> 2-Oxoglutarate [cytosol] + H+ [cytosol]. 2-oxoglutarate reversible transport via symport, periplasmatic, no gene assigned.
- L-alanyl-L-aspartate [extracellular space] <-> L-alanyl-L-aspartate [periplasm]. L-alanyl-L-aspartate diffusion extracellular to periplasm, no gene assigned.
- L-alanyl-L-aspartate [periplasm] + ATP [cytosol] + H2O [cytosol] -> ADP [cytosol] + L-alanyl-L-aspartate [cytosol] + H+ [cytosol] + phosphate [cytosol]. L-alanyl-L-aspartate transport via ABC system, periplasmatic, no gene assigned.
- L-alanyl-L-glutamine [extracellular space] <-> L-alanyl-L-glutamine [periplasm]. L-alanyl-L-glutamine diffusion extracellular to periplasm, no gene assigned.
- L-alanyl-L-glutamine [periplasm] + ATP [cytosol] + H2O [cytosol] -> ADP [cytosol] + L-alanyl-L-glutamine [cytosol] + H+ [cytosol] + phosphate [cytosol]. L-alanyl-L-glutamine transport via ABC system, periplasmatic, no gene assigned.
- L-alanyl-L-glutamate [extracellular space] <-> L-alanyl-L-glutamate [periplasm]. L-alanyl-L-glutamate diffusion extracellular to periplasm, no gene assigned.
- L-alanyl-L-glutamate [periplasm] + ATP [cytosol] + H2O [cytosol] -> ADP [cytosol] + L-alanyl-L-glutamate [cytosol] + H+ [cytosol] + phosphate [cytosol]. L-alanyl-L-glutamate transport via ABC system, periplasmatic, no gene assigned.
- L-alanylglycine [extracellular space] <-> L-alanylglycine [periplasm]. L-alanylglycine diffusion extracellular to periplasm, no gene assigned.
- L-alanylglycine [periplasm] + ATP [cytosol] + H2O [cytosol] -> ADP [cytosol] + L-alanylglycine [cytosol] + H+ [cytosol] + phosphate [cytosol]. L-alanylglycine transport via ABC system, periplasmatic, no gene assigned.
- L-alanyl-L-histidine [extracellular space] <-> L-alanyl-L-histidine [periplasm]. L-alanyl-L-histidine diffusion extracellular to periplasm, no gene assigned.
- L-alanyl-L-histidine [periplasm] + ATP [cytosol] + H2O [cytosol] -> ADP [cytosol] + L-alanyl-L-histidine [cytosol] + H+ [cytosol] + phosphate [cytosol]. L-alanyl-L-histidine transport via ABC system, periplasmatic, no gene assigned.
- L-alanyl-L-leucine [extracellular space] <-> L-alanyl-L-leucine [periplasm]. L-alanyl-L-leucine diffusion extracellular to periplasm, no gene assigned.
- L-alanyl-L-leucine [periplasm] + ATP [cytosol] + H2O [cytosol] -> ADP [cytosol] + L-alanyl-L-leucine [cytosol] + H+ [cytosol] + phosphate [cytosol]. L-alanyl-L-leucine transport via ABC system, periplasmatic, no gene assigned.
- L-alanyl-L-threonine [extracellular space] <-> L-alanyl-L-threonine [periplasm]. L-alanyl-L-threonine diffusion extracellular to periplasm, no gene assigned.
- L-alanyl-L-threonine [periplasm] + ATP [cytosol] + H2O [cytosol] -> ADP [cytosol] + L-alanyl-L-threonine [cytosol] + H+ [cytosol] + phosphate [cytosol]. L-alanyl-L-threonine transport via ABC system, periplasmatic, no gene assigned.
- D-alanine [extracellular space] <-> D-alanine [periplasm]. D-alanine diffusion extracellular to periplasm, no gene assigned.
- D-alanine [periplasm] + H+ [periplasm] <-> D-alanine [cytosol] + H+ [cytosol]. D-Alanine Transport via Proton Symport, periplasmatic, no gene assigned.
- L-alanine [extracellular space] <-> L-alanine [periplasm]. L-alanine diffusion extracellular to periplasm, no gene assigned.
- L-alanine [periplasm] <-> L-alanine [cytosol]. Transport of Alanine via Pat4, periplasmatic, no gene assigned.
- L-alanine [periplasm] + H+ [periplasm] -> L-alanine [cytosol] + H+ [cytosol]. L-alanine transport in via proton symport, periplasmatic, no gene assigned.
- L-alanine [periplasm] + Sodium [periplasm] -> L-alanine [cytosol] + Sodium [cytosol]. Alanine-Sodium Symporter, periplasmatic, no gene assigned.
- Allantoin [extracellular space] <-> Allantoin [periplasm]. Allantoin diffusion extracellular to periplasm, no gene assigned.
- Allantoin [periplasm] + H+ [periplasm] <-> Allantoin [cytosol] + H+ [cytosol]. Allatoin transport in via proton symport, periplasmatic, no gene assigned.
- 7-Amino Nitrozepam [extracellular space] <-> 7-Amino Nitrozepam [periplasm]. 7-Amino Nitrozepam diffusion extracellular to periplasm, no gene assigned.
- Arabinotriose [extracellular space] <-> Arabinotriose [periplasm]. Arabinotriose diffusion extracellular to periplasm, no gene assigned.
- L-arabinose [extracellular space] <-> L-arabinose [periplasm]. L-arabinose diffusion extracellular to periplasm, no gene assigned.
- L-arabinose [periplasm] + ATP [cytosol] + H2O [cytosol] -> ADP [cytosol] + L-arabinose [cytosol] + H+ [cytosol] + phosphate [cytosol]. L-arabinose transport via ABC system, periplasmatic (EC 3.6.3.17), no gene assigned.
- L-arabinose [periplasm] + H+ [periplasm] <-> L-arabinose [cytosol] + H+ [cytosol]. L-arabinose transport via proton symport, periplasmatic, no gene assigned.
- Arbutin [extracellular space] <-> Arbutin [periplasm]. Arbutin diffusion extracellular to periplasm, no gene assigned.
- Arbutin [periplasm] + Phosphoenolpyruvate [cytosol] -> Arbutin 6-phosphate [cytosol] + Pyruvate [cytosol]. arbutin transport via PEP:Pyr PTS, periplasmatic, no gene assigned.
- L-arginine [extracellular space] <-> L-arginine [periplasm]. L-arginine diffusion extracellular to periplasm, no gene assigned.
- L-arginine [periplasm] + Ornithine [cytosol] <-> L-arginine [cytosol] + Ornithine [periplasm]. Y+Lat2 Utilized Transport, periplasmatic, no gene assigned.
- ATP [cytosol] + H2O [cytosol] + Ornithine [periplasm] -> ADP [cytosol] + H+ [cytosol] + Ornithine [cytosol] + phosphate [cytosol]. ornithine transport via ABC system, periplasmatic (EC 3.6.3.21), no gene assigned.
- Ornithine [cytosol] + Putrescine [periplasm] <-> Ornithine [periplasm] + Putrescine [cytosol]. putrescine/ornithine antiporter, periplasmatic, no gene assigned.
- Ornithine [extracellular space] <-> Ornithine [periplasm]. Ornithine diffusion extracellular to periplasm, no gene assigned.
- Putrescine [cytosol] -> Putrescine [periplasm]. putrescine excretion (cytosol to extracellular), periplasmatic, no gene assigned.
- ATP [cytosol] + H2O [cytosol] + Putrescine [periplasm] -> ADP [cytosol] + H+ [cytosol] + phosphate [cytosol] + Putrescine [cytosol]. Putrescine-ABC transport, periplasmatic (EC 3.6.3.31), no gene assigned.
- H+ [periplasm] + Putrescine [periplasm] -> H+ [cytosol] + Putrescine [cytosol]. putrescine transport in via proton symport, periplasmatic, no gene assigned.
- Putrescine [extracellular space] <-> Putrescine [periplasm]. Putrescine diffusion extracellular to periplasm, no gene assigned.
- L-asparagine [extracellular space] <-> L-asparagine [periplasm]. L-asparagine diffusion extracellular to periplasm, no gene assigned.
- L-asparagine [periplasm] + H+ [periplasm] <-> L-asparagine [cytosol] + H+ [cytosol]. L-asparagine reversible transport via proton symport, periplasmatic, no gene assigned.
- arsenite [extracellular space] <-> arsenite [periplasm]. arsenite diffusion extracellular to periplasm, no gene assigned.
- arsenite [periplasm] <-> arsenite [cytosol]. arsenite transport via diffusion, periplasmatic, no gene assigned.
- arsenate [extracellular space] <-> arsenate [periplasm]. arsenate diffusion extracellular to periplasm, no gene assigned.
- arsenate [periplasm] <-> arsenate [cytosol]. Arsenate transport via permease, periplasmatic, no gene assigned.
- L-aspartate [extracellular space] <-> L-aspartate [periplasm]. L-aspartate diffusion extracellular to periplasm, no gene assigned.
- L-aspartate [periplasm] + ATP [cytosol] + H2O [cytosol] -> ADP [cytosol] + L-aspartate [cytosol] + H+ [cytosol] + phosphate [cytosol]. L-aspartate transport via ABC system, periplasmatic (EC 3.6.3.21), no gene assigned.
- L-aspartate [periplasm] + 2 H+ [periplasm] -> L-aspartate [cytosol] + 2 H+ [cytosol]. Aspartate transport via proton symport (2 H) irreversible, periplasmatic, no gene assigned.
- L-aspartate [periplasm] + 3 H+ [periplasm] -> L-aspartate [cytosol] + 3 H+ [cytosol]. L-asparate transport via proton symport (3 H), periplasmatic, no gene assigned.
- L-aspartate [periplasm] + H+ [periplasm] -> L-aspartate [cytosol] + H+ [cytosol]. L-aspartate transport in via proton symport, periplasmatic, no gene assigned.
- (R)-3-hydroxybutyrate [extracellular space] <-> (R)-3-hydroxybutyrate [periplasm]. (R)-3-hydroxybutyrate diffusion extracellular to periplasm, no gene assigned.
- (R)-3-hydroxybutyrate [periplasm] <-> (R)-3-hydroxybutyrate [cytosol]. Transport of (R)-3-hydroxybutanoate [extraorganism-cytosol](passive), periplasmatic, no gene assigned.
- R R 2 3 Butanediol [extracellular space] <-> R R 2 3 Butanediol [periplasm]. R 2 3 Butanediol diffusion extracellular to periplasm, no gene assigned.
- R R 2 3 Butanediol [cytosol] <-> R R 2 3 Butanediol [periplasm]. R R butanediol transport inout via diffusion reversible, periplasmatic, no gene assigned.
- Biotin [extracellular space] <-> Biotin [periplasm]. Biotin diffusion extracellular to periplasm, no gene assigned.
- Biotin [periplasm] <-> Biotin [cytosol]. Biotin uptake via permease (reversible), periplasmatic, no gene assigned.
- butanesulfonate [extracellular space] <-> butanesulfonate [periplasm]. butanesulfonate diffusion extracellular to periplasm, no gene assigned.
- ATP [cytosol] + butanesulfonate [periplasm] + H2O [cytosol] -> ADP [cytosol] + butanesulfonate [cytosol] + H+ [cytosol] + phosphate [cytosol]. butanesulfonate transport via ABC system, periplasmatic, no gene assigned.
- Benzamide [periplasm] + H+ [periplasm] <-> Benzamide [cytosol] + H+ [cytosol]. Benzamide transport via proton symport, periplasm, no gene assigned.
- benzoate [cytosol] -> benzoate [periplasm]. beta-glucuronidase reaction product export Benzoate, periplasmatic, no gene assigned.
- benzoate [extracellular space] <-> benzoate [periplasm]. benzoate diffusion extracellular to periplasm, no gene assigned.
- calcium(2+) [extracellular space] <-> calcium(2+) [periplasm]. calcium(2+) diffusion extracellular to periplasm (EC 3.6.3.8), no gene assigned.
- calcium(2+) [periplasm] + H+ [cytosol] -> calcium(2+) [cytosol] + H+ [periplasm]. Calcium transport via proton antiport, irreversible, periplasmatic, no gene assigned.
- Cob(I)alamin [extracellular space] <-> Cob(I)alamin [periplasm]. Cob(I)alamin diffusion extracellular to periplasm, no gene assigned.
- ATP [cytosol] + Cob(I)alamin [periplasm] + H2O [cytosol] -> ADP [cytosol] + Cob(I)alamin [cytosol] + H+ [cytosol] + phosphate [cytosol]. Cob(1)alamin transport via ABC system, periplasmatic (EC 3.6.3.33), no gene assigned.
- Cob(II)alamin [extracellular space] <-> Cob(II)alamin [periplasm]. Cob(II)alamin diffusion extracellular to periplasm, no gene assigned.
- ATP [cytosol] + Cob(II)alamin [periplasm] + H2O [cytosol] -> ADP [cytosol] + Cob(II)alamin [cytosol] + H+ [cytosol] + phosphate [cytosol]. Cob(II)alamin transport via ABC system, periplasmatic, no gene assigned.
- ATP [cytosol] + Cadmium [cytosol] + H2O [cytosol] -> ADP [cytosol] + Cadmium [periplasm] + H+ [cytosol] + phosphate [cytosol]. cadmium transport out via ABC system, periplasmatic, no gene assigned.
- Cadmium [cytosol] + H+ [periplasm] + potassium [periplasm] <-> Cadmium [periplasm] + H+ [cytosol] + potassium [cytosol]. cadmium transport out via antiport, reversible, periplasmatic, no gene assigned.
- Cadmium [extracellular space] <-> Cadmium [periplasm]. Cadmium diffusion extracellular to periplasm, no gene assigned.
- potassium [periplasm] <-> potassium [cytosol]. potassium transport via uniport reversible (facilitated diffusion), periplasmatic, no gene assigned.
- H+ [periplasm] + potassium [cytosol] -> H+ [cytosol] + potassium [periplasm]. potassium proton antiporter irreversible, periplasmatic, no gene assigned.
- potassium [extracellular space] <-> potassium [periplasm]. potassium diffusion extracellular to periplasm, no gene assigned.
- H+ [periplasm] + potassium [periplasm] + Zinc [cytosol] <-> H+ [cytosol] + potassium [cytosol] + Zinc [periplasm]. ZN2t4, periplasmatic, no gene assigned.
- Zinc [extracellular space] <-> Zinc [periplasm]. Zinc diffusion extracellular to periplasm, no gene assigned.
- ATP [cytosol] + H2O [cytosol] + Zinc [periplasm] -> ADP [cytosol] + H+ [cytosol] + phosphate [cytosol] + Zinc [cytosol]. zinc transport via ABC system, periplasmatic (EC 3.6.3.5), no gene assigned.
- cellobiose [extracellular space] <-> cellobiose [periplasm]. cellobiose diffusion extracellular to periplasm, no gene assigned.
- cellobiose [periplasm] + Phosphoenolpyruvate [cytosol] -> 6-Phospho-beta-D-glucosyl-(1,4)-D-glucose [cytosol] + Pyruvate [cytosol]. cellobiose transport via PEPPyr PTS, periplasmatic, no gene assigned.
- L-cysteinylglycine [extracellular space] <-> L-cysteinylglycine [periplasm]. L-cysteinylglycine diffusion extracellular to periplasm, no gene assigned.
- ATP [cytosol] + L-cysteinylglycine [periplasm] + H2O [cytosol] -> ADP [cytosol] + L-cysteinylglycine [cytosol] + H+ [cytosol] + phosphate [cytosol]. L-cysteinylglycine transport via ABC system, periplasmatic, no gene assigned.
- Chloramphenicol [extracellular space] <-> Chloramphenicol [periplasm]. Chloramphenicol diffusion extracellular to periplasm, no gene assigned.
- Cholate [extracellular space] <-> Cholate [periplasm]. Cholate diffusion extracellular to periplasm, no gene assigned.
- Choline [extracellular space] <-> Choline [periplasm]. Choline diffusion extracellular to periplasm, no gene assigned.
- Choline [periplasm] + H+ [periplasm] <-> Choline [cytosol] + H+ [cytosol]. choline transport via proton symport, reversible, periplasmatic, no gene assigned.
- Citrate [extracellular space] <-> Citrate [periplasm]. Citrate diffusion extracellular to periplasm, no gene assigned.
- Citrate [periplasm] + H+ [periplasm] -> Citrate [cytosol] + H+ [cytosol]. citrate transport in via proton symport, periplasmatic, no gene assigned.
- Citrate [periplasm] + Succinate [cytosol] <-> Citrate [cytosol] + Succinate [periplasm]. Citrate transport via succinate antiport, periplasmatic, no gene assigned.
- 2 H+ [periplasm] + Succinate [periplasm] -> 2 H+ [cytosol] + Succinate [cytosol]. succinate transport via proton symport (2 H), periplasmatic, no gene assigned.
- Succinate [cytosol] <-> Succinate [periplasm]. Succinate transport via diffusion, periplasmatic, no gene assigned.
- 3 H+ [periplasm] + Succinate [periplasm] -> 3 H+ [cytosol] + Succinate [cytosol]. Succintate transport via proton symport (3 H), periplasmatic, no gene assigned.
- Succinate [extracellular space] <-> Succinate [periplasm]. Succinate diffusion extracellular to periplasm, no gene assigned.
- Chloride [extracellular space] <-> Chloride [periplasm]. Chloride diffusion extracellular to periplasm, no gene assigned.
- Chloride [periplasm] <-> Chloride [cytosol]. Major Facilitator(MFS) TCDB:2.A.1.14.6, periplasmatic, no gene assigned.
- CO2 [extracellular space] <-> CO2 [periplasm]. carbon dioxide diffusion extracellular to periplasm, no gene assigned.
- CO2 [periplasm] <-> CO2 [cytosol]. CO2 Transporter via Diffusion, periplasmatic, no gene assigned.
- Co2+ [extracellular space] <-> Co2+ [periplasm]. Co2+ diffusion extracellular to periplasm, no gene assigned.
- Co2+ [cytosol] <-> Co2+ [periplasm]. cobalt transport in/out via permease (no H+), periplasmatic, no gene assigned.
- cytosine [extracellular space] <-> cytosine [periplasm]. cytosine diffusion extracellular to periplasm, no gene assigned.
- cytosine [periplasm] + H+ [periplasm] -> cytosine [cytosol] + H+ [cytosol]. cytosine transport in via proton symport, periplasmatic, no gene assigned.
- Cu2+ [extracellular space] <-> Cu2+ [periplasm]. Cu2+ diffusion extracellular to periplasm, no gene assigned.
- ATP [cytosol] + Cu2+ [periplasm] + H2O [cytosol] -> ADP [cytosol] + Cu2+ [cytosol] + H+ [cytosol] + phosphate [cytosol]. Copper transport via ABC system, periplasmatic, no gene assigned.
- ATP [cytosol] + Cu2+ [cytosol] + H2O [cytosol] -> ADP [cytosol] + Cu2+ [periplasm] + H+ [cytosol] + phosphate [cytosol]. Copper export via ATPase, periplasmatic, no gene assigned.
- Cytidine [extracellular space] <-> Cytidine [periplasm]. Cytidine diffusion extracellular to periplasm, no gene assigned.
- Cytidine [periplasm] + H+ [periplasm] <-> Cytidine [cytosol] + H+ [cytosol]. Cytidine Transport in via Proton Symport, Reversible, periplasmatic, no gene assigned.
- Clonazepam [extracellular space] <-> Clonazepam [periplasm]. Clonazepam diffusion extracellular to periplasm, no gene assigned.
- Diacetyl [cytosol] + H+ [periplasm] -> Diacetyl [periplasm] + H+ [cytosol]. diacetyl transport out via proton antiport, periplasmatic, no gene assigned.
- Diacetyl [extracellular space] <-> Diacetyl [periplasm]. Diacetyl diffusion extracellular to periplasm, no gene assigned.
- 2-deoxyadenosine [extracellular space] <-> 2-deoxyadenosine [periplasm]. 2-deoxyadenosine diffusion extracellular to periplasm, no gene assigned.
- 2-deoxyadenosine [periplasm] + H+ [periplasm] <-> 2-deoxyadenosine [cytosol] + H+ [cytosol]. deoxyadenosine transport in via proton symport reversible, periplasmatic, no gene assigned.
- deoxycholic acid [extracellular space] <-> deoxycholic acid [periplasm]. deoxycholic acid diffusion extracellular to periplasm, no gene assigned.
- Deoxycytidine [extracellular space] <-> Deoxycytidine [periplasm]. Deoxycytidine diffusion extracellular to periplasm, no gene assigned.
- Deoxycytidine [periplasm] + H+ [periplasm] <-> Deoxycytidine [cytosol] + H+ [cytosol]. deoxycytidine transport in via proton symport reversible, periplasmatic, no gene assigned.
- Gemcitabine [extracellular space] <-> Gemcitabine [periplasm]. Gemcitabine diffusion extracellular to periplasm, no gene assigned.
- Gemcitabine + H2O + H+ -> 2,2-Difluorodeoxyuridine + Ammonium in the periplasm. Cytidine Deaminase (Gemcitabine), periplasmatic, no gene assigned.
- 2,2-Difluorodeoxyuridine [extracellular space] <-> 2,2-Difluorodeoxyuridine [periplasm]. 2,2-Difluorodeoxyuridine diffusion extracellular to periplasm, no gene assigned.
- Deoxyguanosine [extracellular space] <-> Deoxyguanosine [periplasm]. Deoxyguanosine diffusion extracellular to periplasm, no gene assigned.
- Deoxyguanosine [periplasm] + H+ [periplasm] -> Deoxyguanosine [cytosol] + H+ [cytosol]. deoxyguanosine transport in via proton symport, periplasmatic, no gene assigned.
- Deoxyinosine [extracellular space] <-> Deoxyinosine [periplasm]. Deoxyinosine diffusion extracellular to periplasm, no gene assigned.
- Deoxyinosine [periplasm] + H+ [periplasm] -> Deoxyinosine [cytosol] + H+ [cytosol]. deoxyinosine transport in via proton symport, periplasmatic, no gene assigned.
- Dimethyl sulfoxide [extracellular space] <-> Dimethyl sulfoxide [periplasm]. Dimethyl sulfoxide diffusion extracellular to periplasm, no gene assigned.
- Dimethyl sulfide [extracellular space] <-> Dimethyl sulfide [periplasm]. Dimethyl sulfide diffusion extracellular to periplasm, no gene assigned.
- 2-deoxy-D-ribose [extracellular space] <-> 2-deoxy-D-ribose [periplasm]. 2-deoxy-D-ribose diffusion extracellular to periplasm, no gene assigned.
- ATP [cytosol] + 2-deoxy-D-ribose [periplasm] + H2O [cytosol] -> ADP [cytosol] + 2-deoxy-D-ribose [cytosol] + H+ [cytosol] + phosphate [cytosol]. Deoxyribose transport via ABC system, periplasmatic, no gene assigned.
- Deoxyuridine [extracellular space] <-> Deoxyuridine [periplasm]. Deoxyuridine diffusion extracellular to periplasm, no gene assigned.
- Deoxyuridine [periplasm] + H+ [periplasm] -> Deoxyuridine [cytosol] + H+ [cytosol]. deoxyuridine transport in via proton symport, periplasmatic, no gene assigned.
- ethanesulfonate [extracellular space] <-> ethanesulfonate [periplasm]. ethanesulfonate diffusion extracellular to periplasm, no gene assigned.
- ATP [cytosol] + ethanesulfonate [periplasm] + H2O [cytosol] -> ADP [cytosol] + ethanesulfonate [cytosol] + H+ [cytosol] + phosphate [cytosol]. ethanesulfonate transport via ABC system, periplasmatic, no gene assigned.
- Ethanol [extracellular space] <-> Ethanol [periplasm]. ethanol diffusion extracellular to periplasm, no gene assigned.
- Ethanol [periplasm] + H+ [periplasm] <-> Ethanol [cytosol] + H+ [cytosol]. ethanol reversible transport via proton symport, periplasmatic, no gene assigned.
- 5-Fluorocytosine [extracellular space] <-> 5-Fluorocytosine [periplasm]. 5-Fluorocytosine diffusion extracellular to periplasm, no gene assigned.
- 5-Fluorocytosine [periplasm] <-> 5-Fluorocytosine [cytosol]. 5-fluorocytosine transport via Faciliated Diffusion, periplasmatic, no gene assigned.
- Fe2+ [extracellular space] <-> Fe2+ [periplasm]. Fe2+ diffusion extracellular to periplasm, no gene assigned.
- ATP [cytosol] + Fe2+ [periplasm] + H2O [cytosol] -> ADP [cytosol] + Fe2+ [cytosol] + H+ [cytosol] + phosphate [cytosol]. iron (II) transport via ABC system, periplasmatic, no gene assigned.
- Fe3+ [extracellular space] <-> Fe3+ [periplasm]. Fe3+ diffusion extracellular to periplasm, no gene assigned.
- ATP [cytosol] + Fe3+ [periplasm] + H2O [cytosol] -> ADP [cytosol] + Fe3+ [cytosol] + H+ [cytosol] + phosphate [cytosol]. iron (III) transport via ABC system, periplasmatic (EC 3.6.3.30), no gene assigned.
- Fe3+ [periplasm] -> Fe3+ [cytosol]. iron III transport, periplasmatic, no gene assigned.
- Ferrichrome [extracellular space] <-> Ferrichrome [periplasm]. Ferrichrome diffusion extracellular to periplasm, no gene assigned.
- ATP [cytosol] + Ferrichrome [periplasm] + H2O [cytosol] -> ADP [cytosol] + Ferrichrome [cytosol] + H+ [cytosol] + phosphate [cytosol]. Ferrichrome transport via ABC module, periplasmatic (EC 3.6.3.34), no gene assigned.
- Formate [extracellular space] <-> Formate [periplasm]. Formate diffusion extracellular to periplasm, no gene assigned.
- Formate [periplasm] + H+ [periplasm] <-> Formate [cytosol] + H+ [cytosol]. formate transport in via proton symport, periplasmatic, no gene assigned.
- D-Fructose [extracellular space] <-> D-Fructose [periplasm]. D-Fructose diffusion extracellular to periplasm, no gene assigned.
- D-Fructose [periplasm] + Phosphoenolpyruvate [cytosol] -> D-Fructose 1-phosphate [cytosol] + Pyruvate [cytosol]. D-fructose transport via PEP:Pyr PTS, periplasmatic, no gene assigned.
- L-Fucose 1-phosphate [extracellular space] <-> L-Fucose 1-phosphate [periplasm]. L-Fucose 1-phosphate diffusion extracellular to periplasm, no gene assigned.
- L-Fucose 1-phosphate [periplasm] + 2 phosphate [cytosol] <-> L-Fucose 1-phosphate [cytosol] + 2 phosphate [periplasm]. Fucose 1-phosphate transport via phosphate antiport, periplasmatic, no gene assigned.
- Fumarate [extracellular space] <-> Fumarate [periplasm]. Fumarate diffusion extracellular to periplasm, no gene assigned.
- Fumarate [periplasm] + 2 H+ [periplasm] -> Fumarate [cytosol] + 2 H+ [cytosol]. Fumarate transport via proton symport (2 H), periplasmatic, no gene assigned.
- Fumarate [periplasm] + H+ [periplasm] <-> Fumarate [cytosol] + H+ [cytosol]. fumarate reversible transport via symport, periplasmatic, no gene assigned.
- D-Glucose 6-phosphate [extracellular space] <-> D-Glucose 6-phosphate [periplasm]. D-Glucose 6-phosphate diffusion extracellular to periplasm, no gene assigned.
- D-Glucose 6-phosphate [periplasm] + 2 phosphate [cytosol] -> D-Glucose 6-phosphate [cytosol] + 2 phosphate [periplasm]. Glucose-6-phosphate transport via phosphate antiport, periplasmatic, no gene assigned.
- D-Galactonate [extracellular space] <-> D-Galactonate [periplasm]. D-Galactonate diffusion extracellular to periplasm, no gene assigned.
- D-Galactonate [periplasm] + H+ [periplasm] <-> D-Galactonate [cytosol] + H+ [cytosol]. D-galactonate transport via proton symport, reversible, periplasmatic, no gene assigned.
- D-Galactarate [extracellular space] <-> D-Galactarate [periplasm]. D-Galactarate diffusion extracellular to periplasm, no gene assigned.
- D-Galactarate [periplasm] + H+ [periplasm] <-> D-Galactarate [cytosol] + H+ [cytosol]. galactarate transport in via proton symport, periplasmatic, no gene assigned.
- galactitol [extracellular space] <-> galactitol [periplasm]. galactitol diffusion extracellular to periplasm, no gene assigned.
- galactitol [periplasm] + Phosphoenolpyruvate [cytosol] -> Galactitol 1-phosphate [cytosol] + Pyruvate [cytosol]. Galactitol transport via PEP:Pyr PTS, periplasmatic, no gene assigned.
- D-Galacturonate [cytosol] + H+ [cytosol] <-> D-Galacturonate [periplasm] + H+ [periplasm]. galacturonate transport in via proton symport, periplasmatic, no gene assigned.
- D-Galacturonate [extracellular space] <-> D-Galacturonate [periplasm]. D-Galacturonate diffusion extracellular to periplasm, no gene assigned.
- D-Galactose [extracellular space] <-> D-Galactose [periplasm]. D-Galactose diffusion extracellular to periplasm, no gene assigned.
- ATP [cytosol] + D-Galactose [periplasm] + H2O [cytosol] -> ADP [cytosol] + D-Galactose [cytosol] + H+ [cytosol] + phosphate [cytosol]. D-galactose transport via ABC system, periplasmatic (EC 3.6.3.17), no gene assigned.
- D-Galactose [periplasm] <-> D-Galactose [cytosol]. Galactose Transport (Uniport), periplasmatic, no gene assigned.
- D-Galactose [periplasm] + 2 H+ [periplasm] -> D-Galactose [cytosol] + 2 H+ [cytosol]. D-Galactose Transport via Proton Symport, periplasmatic, no gene assigned.
- D-Glucosamine [extracellular space] <-> D-Glucosamine [periplasm]. D-Glucosamine diffusion extracellular to periplasm, no gene assigned.
- D-Glucosamine [periplasm] + Phosphoenolpyruvate [cytosol] -> D-Glucosamine 6-phosphate [cytosol] + Pyruvate [cytosol]. D-glucosamine transport via PEP:Pyr PTS, periplasmatic, no gene assigned.
- D-Glucosamine [periplasm] + H+ [periplasm] <-> D-Glucosamine [cytosol] + H+ [cytosol]. glucosamine transport (proton symport), periplasmatic, no gene assigned.
- glycolaldehyde [extracellular space] <-> glycolaldehyde [periplasm]. glycolaldehyde diffusion extracellular to periplasm, no gene assigned.
- glycolaldehyde [periplasm] <-> glycolaldehyde [cytosol]. Glycoaldehydye reversible transport, periplasmatic, no gene assigned.
- glycocholate [extracellular space] <-> glycocholate [periplasm]. Glycocholate diffusion extracellular to periplasm, no gene assigned.
- D-gluconate [extracellular space] <-> D-gluconate [periplasm]. D-gluconate diffusion extracellular to periplasm, no gene assigned.
- D-gluconate [periplasm] + H+ [periplasm] <-> D-gluconate [cytosol] + H+ [cytosol]. D-gluconate transport via proton symport, reversible, periplasmatic, no gene assigned.
- D-glucarate(2-) [extracellular space] <-> D-glucarate(2-) [periplasm]. D-glucarate(2-) diffusion extracellular to periplasm, no gene assigned.
- D-glucarate(2-) [periplasm] + H+ [periplasm] <-> D-glucarate(2-) [cytosol] + H+ [cytosol]. glucarate transport in via proton symport, periplasmatic, no gene assigned.
- D-glucuronate [extracellular space] <-> D-glucuronate [periplasm]. D-glucuronate diffusion extracellular to periplasm, no gene assigned.
- D-glucuronate [periplasm] + H+ [periplasm] <-> D-glucuronate [cytosol] + H+ [cytosol]. glucuronate transport in via proton symport, periplasmatic, no gene assigned.
- D-glucose [extracellular space] <-> D-glucose [periplasm]. D-glucose diffusion extracellular to periplasm, no gene assigned.
- ATP [cytosol] + D-glucose [periplasm] + H2O [cytosol] -> ADP [cytosol] + D-glucose [cytosol] + H+ [cytosol] + phosphate [cytosol]. D-glucose transport via ABC system, periplasmatic (EC 3.6.3.17), no gene assigned.
- D-glucose [periplasm] + Phosphoenolpyruvate [cytosol] -> D-Glucose 6-phosphate [cytosol] + Pyruvate [cytosol]. D-glucose transport via PEP:Pyr PTS, periplasmatic, no gene assigned.
- L-glutamine [extracellular space] <-> L-glutamine [periplasm]. L-glutamine diffusion extracellular to periplasm, no gene assigned.
- L-glutamate [extracellular space] <-> L-glutamate [periplasm]. L-glutamate diffusion extracellular to periplasm, no gene assigned.
- ATP [cytosol] + L-glutamate [periplasm] + H2O [cytosol] -> ADP [cytosol] + L-glutamate [cytosol] + H+ [cytosol] + phosphate [cytosol]. L-glutamate transport via ABC system, periplasmatic (EC 3.6.3.21), no gene assigned.
- L-glutamate [periplasm] + H+ [periplasm] <-> L-glutamate [cytosol] + H+ [cytosol]. L-glutamate transport via proton symport, reversible, periplasmatic, no gene assigned.
- L-glutamate [periplasm] + Sodium [periplasm] -> L-glutamate [cytosol] + Sodium [cytosol]. Major Facilitator (Mfs) Tcdb:2.A.18.6.3, periplasmatic, no gene assigned.
- Glycyl-L-asparagine [extracellular space] <-> Glycyl-L-asparagine [periplasm]. Glycyl-L-asparagine diffusion extracellular to periplasm, no gene assigned.
- ATP [cytosol] + Glycyl-L-asparagine [periplasm] + H2O [cytosol] -> ADP [cytosol] + Glycyl-L-asparagine [cytosol] + H+ [cytosol] + phosphate [cytosol]. Glycyl-L-asparagine transport via ABC system, periplasmatic, no gene assigned.
- Glycyl-L-aspartate [extracellular space] <-> Glycyl-L-aspartate [periplasm]. Glycyl-L-aspartate diffusion extracellular to periplasm, no gene assigned.
- ATP [cytosol] + Glycyl-L-aspartate [periplasm] + H2O [cytosol] -> ADP [cytosol] + Glycyl-L-aspartate [cytosol] + H+ [cytosol] + phosphate [cytosol]. Glycyl-L-aspartate transport via ABC system, periplasmatic, no gene assigned.
- glycine betaine [extracellular space] <-> glycine betaine [periplasm]. glycine betaine diffusion extracellular to periplasm, no gene assigned.